Path2Models BMID000000141078: beta-Alanine metabolism
Organism: Sanguibacter keddieii (strain ATCC 51767 / DSM 10542 / NCFB 3025 / ST-74)
9 reactions and 9 genes.
The model assigns no subsystems; reactions are grouped by the KEGG pathway of their KEGG reaction, so a group may be only a fragment of its pathway. Arrows are two-way because the pipeline did not curate directions.

reaction | equation | compartment | EC | gene rule | PMID
4-aminobutanal:NAD+ 1-oxidoreductase | H2O + 4-ammoniobutanal + NAD(+) <-> 2 H(+) + NADH(2-) + 4-aminobutanoate | intracellular | 1.2.1.-, 1.2.1.19, 1.2.1.3 | Sked_13410 | -
3-aminopropanal:NAD+ oxidoreductase | H2O + 3-ammoniopropanal + NAD(+) <-> 2 H(+) + NADH(2-) + beta-alanine zwitterion | intracellular | 1.2.1.-, 1.2.1.19, 1.2.1.3, 1.2.1.5, 1.2.1.8 | Sked_13410 | -
beta-alanine:2-oxoglutarate aminotransferase | 3-oxopropanoate + L-glutamate <-> beta-alanine zwitterion + 2-oxoglutarate | intracellular | 2.6.1.19, 2.6.1.55 | Sked_24140 | -
(R)-Pantoate:beta-alanine ligase (AMP-forming) | H(+) + diphosphate(3-) + AMP + (R)-pantothenate <-> beta-alanine zwitterion + ATP + (R)-pantoate | intracellular | 6.3.2.1 | Sked_32010 or MetaCyc_GHD3_3195_MONOMER | -
L-aspartate 1-carboxy-lyase (beta-alanine-forming) | H(+) + L-aspartate(1-) <-> CO(2) + beta-alanine zwitterion | intracellular | 4.1.1.11, 4.1.1.15 | Sked_32000 or MetaCyc_GHD3_3194_MONOMER | -
L-Alanine:3-oxopropanoate aminotransferase | 3-oxopropanoate + L-alanine zwitterion <-> beta-alanine zwitterion + pyruvate | intracellular | 2.6.1.18 | Sked_24140 | -
N-Carbamoyl-beta-alanine amidohydrolase | 2 H(+) + H2O + N-carbamoyl-beta-alaninate <-> CO(2) + beta-alanine zwitterion + NH4(+) | intracellular | 3.5.1.6 | MetaCyc_GHD3_2417_MONOMER | -
5,6-Dihydrouracil:NADP+ oxidoreductase | H(+) + uracil + NADPH <-> NADP(+) + 5,6-dihydrouracil | intracellular | 1.3.1.1, 1.3.1.2 | - | -
5,6-Dihydrouracil amidohydrolase | H2O + 5,6-dihydrouracil <-> H(+) + N-carbamoyl-beta-alaninate | intracellular | 3.5.2.2 | Sked_24200 or MetaCyc_GHD3_2416_MONOMER | -